Nitrotoluene degradation in Dehalococcoides sp. (strain CBDB1)
Subsystem of Path2Models BMID000000140741, a genome-scale metabolic model of Dehalococcoides sp. (strain CBDB1). It holds 1 reaction and 7 genes.
The model assigns no subsystems; reactions are grouped by the KEGG pathway of their KEGG reaction, so a group may be only a fragment of its pathway. Arrows are two-way because the pipeline did not curate directions.

- 2,4-Diamino-6-nitrotoluene <-> 2,4-Diamino-6-hydroxylaminotoluene in the intracellular. R08034 (EC 1.12.7.2, 1.12.99.6, 1.2.7.1, 1.2.7.4, 1.2.99.2, 2.1.1.245), encoded by cbdb_A680 or cbdb_A681 or cbdb_A682 or cbdb_B16 or cbdb_A1061 or cbdb_A129 or cbdb_A130. KEGG R08034.

Genes: cbdb_A680, cbdb_A681, cbdb_A682, cbdb_B16, cbdb_A1061, cbdb_A129, cbdb_A130